One subsystem of Path2Models BMID000000142032, a genome-scale metabolic model of Rhodobacter sphaeroides (strain ATCC 17025 / ATH 2.4.3): 1 reaction and 1 gene.
The model assigns no subsystems; reactions are grouped by the KEGG pathway of their KEGG reaction, so a group may be only a fragment of its pathway. Arrows are two-way because the pipeline did not curate directions.

reaction | equation | compartment | EC | gene rule | PMID
FMNH2:NAD+ oxidoreductase | 2 H(+) + NADH(2-) + flavin mononucleotide <-> FMNH2 + NAD(+) | intracellular | 1.5.1.-, 1.5.1.29, 1.5.1.39, 1.5.1.41, 1.5.1.42 | Rsph17025_0771 | -

Subsystem: Biosynthesis of type II polyketide products